Pathway: Glycerophospholipid metabolism - Yersinia enterocolitica 2516-87
KEGG pathway yet00564
Organism: Yersinia enterocolitica 2516-87 (Prokaryotes > Bacteria > Enterobacteria > Yersinia)
Projected from a reference pathway through KEGG orthologs, so not all of it need apply to this organism.
Class: Metabolism > Lipid metabolism

Phosphatidylethanolamine (PE) biosynthesis, PA => PS => PE (module M00093, complete in this genome):
1) Phosphatidate => CDP-diacylglycerol. CTP + Phosphatidate <=> Diphosphate + CDP-diacylglycerol (R01799, EC 2.7.7.41). Catalysed by phosphatidate cytidylyltransferase: cdsA (CH48_728).
2) CDP-diacylglycerol => Phosphatidylserine. CDP-diacylglycerol + L-Serine <=> CMP + Phosphatidylserine (R01800, EC 2.7.8.8). Catalysed by CDP-diacylglycerol---serine O-phosphatidyltransferase: pssA (CH48_2578).
3) Phosphatidylserine => Phosphatidylethanolamine. Phosphatidylserine <=> Phosphatidylethanolamine + CO2 (R02055, EC 4.1.1.65). Catalysed by phosphatidylserine decarboxylase: psd (CH48_1228).

Further reactions:
  1,2-Diacyl-sn-glycerol => Phosphatidate. ATP + 1,2-Diacyl-sn-glycerol <=> ADP + Phosphatidate (R02240, EC 2.7.1.107). Catalysed by diacylglycerol kinase (ATP): dgkA (CH48_2043).
  Phosphatidylcholine => 1-Acyl-sn-glycero-3-phosphocholine. Phosphatidylcholine + H2O <=> 1-Acyl-sn-glycero-3-phosphocholine + Fatty acid (R01315, EC 3.1.1.4). Catalysed by phospholipase A1/A2: pldA (CH48_1899).
  Phosphatidylcholine => 2-Acyl-sn-glycero-3-phosphocholine. Phosphatidylcholine + H2O <=> 2-Acyl-sn-glycero-3-phosphocholine + Fatty acid (R01316, EC 3.1.1.32). Catalysed by phospholipase A1/A2: pldA.
  sn-Glycero-3-phosphocholine => sn-Glycerol 3-phosphate + Choline. sn-Glycero-3-phosphocholine + H2O <=> Choline + sn-Glycerol 3-phosphate (R01030, EC 3.1.4.46). Catalysed by glycerophosphoryl diester phosphodiesterase: CH48_1905, ugpQ (CH48_1942).
  sn-Glycerol 3-phosphate <=> Glycerone phosphate. sn-Glycerol 3-phosphate + NAD+ <=> Glycerone phosphate + NADH + H+ (R00842, EC 1.1.1.94). Catalysed by glycerol-3-phosphate dehydrogenase (NAD(P)+): CH48_1764.
  1-Acyl-sn-glycerol 3-phosphate => Phosphatidate. Phosphatidate + CoA <=> 1-Acyl-sn-glycerol 3-phosphate + Acyl-CoA (R02241, EC 2.3.1.51). Catalysed by 1-acyl-sn-glycerol-3-phosphate acyltransferase: plsC (CH48_2264).
  sn-Glycerol 3-phosphate <=> Glycerone phosphate. sn-Glycerol 3-phosphate + NADP+ <=> Glycerone phosphate + NADPH + H+ (R00844, EC 1.1.1.94). Catalysed by glycerol-3-phosphate dehydrogenase (NAD(P)+): CH48_1764.
  sn-Glycerol 3-phosphate <=> Glycerone phosphate. sn-Glycerol 3-phosphate + FAD <=> Glycerone phosphate + FADH2 (R00848, EC 1.1.5.3). Catalysed by glycerol-3-phosphate dehydrogenase: CH48_1459, glpA (CH48_1907); glycerol-3-phosphate dehydrogenase subunit B: glpB (CH48_1908); glycerol-3-phosphate dehydrogenase subunit C: glpC (CH48_1909).
  sn-Glycerol 3-phosphate => 1-Acyl-sn-glycerol 3-phosphate. sn-Glycerol 3-phosphate + Acyl-CoA <=> 1-Acyl-sn-glycerol 3-phosphate + CoA (R00851, EC 2.3.1.15). Catalysed by glycerol-3-phosphate O-acyltransferase: plsB (CH48_2042).
  sn-Glycerol 3-phosphate => 1-Acyl-sn-glycerol 3-phosphate. Acyl phosphate + sn-Glycerol 3-phosphate <=> 1-Acyl-sn-glycerol 3-phosphate + Orthophosphate (R12241, EC 2.3.1.275). Catalysed by acyl phosphate:glycerol-3-phosphate acyltransferase: plsY (CH48_2240).
  Phosphatidylserine => 2-Acyl-sn-glycero-3-phosphoserine. Phosphatidylserine + H2O <=> 2-Acyl-sn-glycero-3-phosphoserine + Fatty acid (R04034, EC 3.1.1.32). Catalysed by phospholipase A1/A2: pldA.
  Phosphatidylethanolamine => 1-Acyl-sn-glycero-3-phosphoethanolamine. Phosphatidylethanolamine + H2O <=> 1-Acyl-sn-glycero-3-phosphoethanolamine + Fatty acid (R02053, EC 3.1.1.4). Catalysed by phospholipase A1/A2: pldA.
  sn-Glycero-3-phosphoethanolamine => Ethanolamine + sn-Glycerol 3-phosphate. sn-Glycero-3-phosphoethanolamine + H2O <=> Ethanolamine + sn-Glycerol 3-phosphate (R01470, EC 3.1.4.46). Catalysed by glycerophosphoryl diester phosphodiesterase: CH48_1905, ugpQ.
  Phosphatidylethanolamine => 2-Acyl-sn-glycero-3-phosphoethanolamine. Phosphatidylethanolamine + H2O <=> 2-Acyl-sn-glycero-3-phosphoethanolamine + Fatty acid (R02054, EC 3.1.1.32). Catalysed by phospholipase A1/A2: pldA.
  2-Acyl-sn-glycero-3-phosphoethanolamine => Phosphatidylethanolamine. Acyl-[acyl-carrier protein] + 2-Acyl-sn-glycero-3-phosphoethanolamine <=> Acyl-carrier protein + Phosphatidylethanolamine (R04864, EC 2.3.1.40). Catalysed by acyl-[acyl-carrier-protein]-phospholipid O-acyltransferase / long-chain-fatty-acid--[acyl-carrier-protein] ligase: CH48_778.
  CDP-diacylglycerol => Phosphatidate. CDP-diacylglycerol + H2O <=> CMP + Phosphatidate (R01797, EC 3.6.1.26). Catalysed by CDP-diacylglycerol pyrophosphatase: CH48_1511.
  CDP-diacylglycerol => Phosphatidylglycerophosphate. CDP-diacylglycerol + sn-Glycerol 3-phosphate <=> CMP + Phosphatidylglycerophosphate (R01801, EC 2.7.8.5). Catalysed by CDP-diacylglycerol---glycerol-3-phosphate 3-phosphatidyltransferase: pgsA (CH48_3388).
  Phosphatidylglycerophosphate => Phosphatidylglycerol. Phosphatidylglycerophosphate + H2O <=> Phosphatidylglycerol + Orthophosphate (R02029, EC 3.1.3.27). Catalysed by phosphatidylglycerophosphatase A: pgpA (CH48_2681); phosphatidylglycerophosphatase B: CH48_3889; phosphatidylglycerophosphatase C: CH48_582.
  Phosphatidylglycerol => Cardiolipin. 2 Phosphatidylglycerol <=> Cardiolipin + Glycerol (R07390, EC 2.7.8.-). Catalysed by cardiolipin synthase A/B: cls (CH48_3922).

Other genes on the map:
  CH48_1903: prolyl oligopeptidase family protein [K01048; EC 3.1.1.5]

Modules complete in this genome:
  Phosphatidylethanolamine (PE) biosynthesis, PA => PS => PE (M00093)
